Biotin metabolism in Methylobacterium mesophilicum SR1.6/6
Subsystem of AGORA 1.03 Methylobacterium mesophilicum SR1.6/6, a genome-scale metabolic model of Methylobacterium mesophilicum SR1.6/6. It holds 8 reactions and 15 genes.

- L-alanine + H+ + Pimeloyl-CoA <=> 8-Amino-7-oxononanoate + CO2 + CoA in the cytosol. 8-amino-7-oxononanoate synthase (EC 2.3.1.47), encoded by g.32388.CDS.5413 or g.32388.CDS.4133.
- 8-Amino-7-oxononanoate + S-Adenosyl-L-methionine <=> S-Adenosyl-4-methylthio-2-oxobutanoate + 7,8-Diaminononanoate in the cytosol. adenosylmethionine-8-amino-7-oxononanoate transaminase (EC 2.6.1.62), encoded by 908290.3.peg.4668.
- ATP + CO2 + 7,8-Diaminononanoate => ADP + Dethiobiotin + 3 H+ + phosphate in the cytosol. dethiobiotin synthase (EC 6.3.3.3), encoded by 908290.3.peg.4174.
- S-Adenosyl-L-methionine + Dethiobiotin + Sulfur => Biotin + 5-Deoxyadenosine + H+ + L-methionine in the cytosol. Biotin synthase (EC 2.8.1.6), encoded by 908290.3.peg.1934.
- L-alanine + H+ + Pimeloyl-ACP <=> 8-Amino-7-oxononanoate + acyl carrier protein + CO2 in the cytosol. 8-amino-7-oxononanoate synthase (pimeloyl-ACP) (EC 2.3.1.47), encoded by 908290.3.peg.4667 or 908290.3.peg.5774.
- Biotinyl-5-AMP + Diphosphate => ATP + Biotin + H+ in the cytosol. biotin-[acetyl-CoA-carboxylase] ligase, irreversible, encoded by g.32388.CDS.460.
- Holocarboxylase (biotin covalent bound to Lys residue of apoC) + ATP + Bicarbonate => ADP + Carboxybiotin-carboxyl-carrier protein + H+ + phosphate in the cytosol. biotin-carboxyl-carrier-protein:carbon-dioxide ligase (ADP-forming), encoded by g.32388.CDS.1565 and unknown gene and g.32388.CDS.1961 and unknown gene.
- Biocytin + H2O => Biotin + L-lysinium(1+) in the cytosol. Biotinidase (Biotin) (EC 3.5.1.12), encoded by g.32388.CDS.4189 or g.32388.CDS.4755 or g.32388.CDS.3197 or g.32388.CDS.4440 or g.32388.CDS.4136.